Oxidative Phosphorylation in Pantoea dispersa
Subsystem of Pantoea.dispersa_23_model (LanCong07/maize), a genome-scale metabolic model of Pantoea dispersa. It holds 9 reactions and 3 genes.
The model file names no subsystems; reactions are grouped by the subsystem or pathway that their identifiers have in BiGG, VMH, KEGG or MetaCyc, so a group may be only a fragment of its pathway.

reaction | equation | compartment | EC | gene rule | PMID
ATP synthase (four protons for one ATP) (periplasm) | ADP [cytosol] + 4 H+ [periplasm] + Phosphate [cytosol] ⇌ ATP [cytosol] + H2O [cytosol] + 3 H+ [cytosol] | several | 3.6.3.14 | - | -
Calcium transport via ABC system | ATP [cytosol] + Calcium [extracellular space] + H2O [cytosol] → ADP [cytosol] + Calcium [cytosol] + H+ [cytosol] + Phosphate [cytosol] | several | 3.6.3.8 | - | -
Cytochrome oxidase bo3 (ubiquinol-8: 4 protons) (periplasm) | 4 H+ [cytosol] + 0.5 O2 [cytosol] + Ubiquinol-8 [cytosol] → H2O [cytosol] + 4 H+ [periplasm] + Ubiquinone-8 [cytosol] | several | - | - | -
Formate dehydrogenase (quinone-8) (periplasm) | Formate [periplasm] + 2 H+ [cytosol] + Ubiquinone-8 [cytosol] → CO2 [periplasm] + H+ [periplasm] + Ubiquinol-8 [cytosol] | several | - | bin1_fa_13 | -
Formate Dehydrogenase (menaquinone-8) (periplasm) | Formate [periplasm] + 2 H+ [cytosol] + Menaquinone 8 [cytosol] → CO2 [periplasm] + H+ [periplasm] + Menaquinol 8 [cytosol] | several | - | bin1_fa_13 | -
NADH dehydrogenase (ubiquinone-8 & 3 protons) (periplasm) | 4 H+ [cytosol] + NADH [cytosol] + Ubiquinone-8 [cytosol] → 3 H+ [periplasm] + NAD+ [cytosol] + Ubiquinol-8 [cytosol] | several | 1.6.5.3 | bin1_fa_9 | -
NADH dehydrogenase (menaquinone-8 & 3 protons) (periplasm) | 4 H+ [cytosol] + Menaquinone 8 [cytosol] + NADH [cytosol] → 3 H+ [periplasm] + Menaquinol 8 [cytosol] + NAD+ [cytosol] | several | 1.6.5.3 | bin1_fa_9 | -
NADH dehydrogenase (demethylmenaquinone-8 & 3 protons) (periplasm) | 2-Demethylmenaquinone 8 [cytosol] + 4 H+ [cytosol] + NADH [cytosol] → 2-Demethylmenaquinol 8 [cytosol] + 3 H+ [periplasm] + NAD+ [cytosol] | several | 1.6.5.3 | bin1_fa_9 | -
Nitrite Reductase (NADH) | 5 H+ + 3 NADH + Nitrite → 2 H2O + 3 NAD+ + Ammonium | cytosol | 1.7.1.15, 1.7.1.4 | bin1_fa_24 | -